Spermidine Biosynthesis in Thermotoga maritima MSB8
Subsystem of iLJ478 (SBRG/bigg_models_data), a genome-scale metabolic model of Thermotoga maritima MSB8. It holds 3 reactions and 2 genes.

1. Ornithine Decarboxylase, EC 4.1.1.17
   H+ + Ornithine → CO2 + Putrescine  (cytosol)
   Genes: TM_1873

2. spermidine synthase, EC 2.5.1.16
   S-Adenosylmethioninamine + Putrescine → 5-Methylthioadenosine + H+ + Spermidine  (cytosol)
   Genes: TM_0654

3. spermine synthase, EC 2.5.1.16, 2.5.1.22
   S-Adenosylmethioninamine + Spermidine → 5-Methylthioadenosine + H+ + Spermine  (cytosol)